# Cardiolipin Biosynthesis CL(22:5(4Z,7Z,10Z,13Z,16Z)/14:0/18:1(9Z)/20:2(11Z,14Z)) (SMP0308331)

Organism: Mus musculus
Category: Metabolite Pathway / Metabolic

## Summary
Cardiolipin (CL) is an important component of the inner mitochondrial membrane where it constitutes about 20% of the total lipid composition. It is essential for the optimal function of numerous enzymes that are involved in mitochondrial energy metabolism (Wikipedia). Cardiolipin biosynthesis occurs mainly in the mitochondria, but there also exists an alternative synthesis route for CDP-diacylglycerol that takes place in the endoplasmic reticulum. This second route may supplement this pathway. All membrane-localized enzymes are coloured dark green in the image. First, dihydroxyacetone phosphate (or glycerone phosphate) from glycolysis is used by the cytosolic enzyme glycerol-3-phosphate dehydrogenase [NAD(+)] to synthesize sn-glycerol 3-phosphate. Second, the mitochondrial outer membrane enzyme glycerol-3-phosphate acyltransferase esterifies an acyl-group to the sn-1 position of sn-glycerol 3-phosphate to form 1-acyl-sn-glycerol 3-phosphate (lysophosphatidic acid or LPA). Third, the enzyme 1-acyl-sn-glycerol-3-phosphate acyltransferase converts LPA into phosphatidic acid (PA or 1,2-diacyl-sn-glycerol 3-phosphate) by esterifying an acyl-group to the sn-2 position of the glycerol backbone. PA is then transferred to the inner mitochondrial membrane to continue cardiolipin synthesis. Fourth, magnesium-dependent phosphatidate cytidylyltransferase catalyzes the conversion of PA into CDP-diacylglycerol. Fifth, CDP-diacylglycerol--glycerol-3-phosphate 3-phosphatidyltransferase synthesizes phosphatidylglycerophosphate (PGP). Sixth, phosphatidylglycerophosphatase and protein-tyrosine phosphatase dephosphorylates PGP to form phosphatidylglycerol (PG). Last, cardiolipin synthase catalyzes the synthesis of cardiolipin by transferring a phosphatidyl group from a second CDP-diacylglycerol to PG. It requires a divalent metal cation cofactor.

## Reactions among these elements
1. Dihydroxyacetone phosphate + NADH => Glycerol 3-phosphate + NAD; enzyme: Glycerol-3-phosphate dehydrogenase [NAD(+)], cytoplasmic (Gpd1)
2. Osbondoyl-CoA + Glycerol 3-phosphate => Coenzyme A + LysoPA(22:5(4Z,7Z,10Z,13Z,16Z)/0:0); enzyme: Glycerol-3-phosphate acyltransferase (Gpam)

## Proteins
Glycerol-3-phosphate dehydrogenase [NAD(+)], cytoplasmic (Gpd1, P13707); Glycerol-3-phosphate dehydrogenase [NAD(+)], cytoplasmic (Gpd1, Q5DTS5); 1-Acyl-sn-glycerol-3-phosphate acyltransferase epsilon (Agpat5, Q9D1E8); 1-acyl-sn-glycerol-3-phosphate acyltransferase epsilon (Agpat5, Q8CGN6); Phosphatidate cytidylyltransferase 2 (Cds2, Q99L43); Phosphatidate cytidylyltransferase 2 (Cds2, Q6NSU1); CDP-diacylglycerol--glycerol-3-phosphate 3-phosphatidyltransferase, mitochondrial (Pgs1, Q8BHF7); CDP-diacylglycerol--glycerol-3-phosphate 3-phosphatidyltransferase, mitochondrial (Pgs1, Q8R4R7); Phosphatidylglycerophosphatase and protein-tyrosine phosphatase 1 (Ptpmt1, Q66GT5); Phosphatidylglycerophosphatase and protein-tyrosine phosphatase 1 (Ptpmt1, Q9D622); Glycerol-3-phosphate acyltransferase; Cardiolipin synthase

## Genes in the diagram
Gpam, Crls1

## Metabolites
Coenzyme A; Cytidine monophosphate; Cytidine triphosphate; Dihydroxyacetone phosphate; Glycerol 3-phosphate; Hydrogen Ion; LysoPA(22:5(4Z,7Z,10Z,13Z,16Z)/0:0); NAD; NADH; Osbondoyl-CoA; PA(22:5(4Z,7Z,10Z,13Z,16Z)/14:0); PG(16:0/16:0); Phosphate; Pyrophosphate; Tetradecanoyl-CoA ; Water

## References
PMID 3027100, PMID 3755721, PMID 3015943, PMID 1721057, PMID 16682971, PMID 16141072